Cardiolipin Biosynthesis CL(14:0/14:1(9Z)/16:0/18:1(9Z)) (PW008541)

Organism: Saccharomyces cerevisiae S288C
Source: YMDB

Reactions of these enzymes among the pathway's metabolites:
1. PA(14:0/14:1(9Z)) + Hydrogen Ion + Cytidine triphosphate => Pyrophosphate + CDP-DG(14:0/14:1(9Z)); enzyme: Phosphatidate cytidylyltransferase (CDS1), Phosphatidate cytidylyltransferase, mitochondrial (TAM41)
2. CDP-DG(14:0/14:1(9Z)) + Glycerol 3-phosphate => PGP(16:0/16:0) + Hydrogen Ion + Cytidine monophosphate; enzyme: CDP-diacylglycerol--glycerol-3-phosphate 3-phosphatidyltransferase (PGS1)
3. PGP(16:0/16:0) + water => phosphate + PG(16:0/16:0); enzyme: Phosphatidylglycerophosphatase GEP4, mitochondrial (GEP4)
4. PG(16:0/16:0) + CDP-DG(16:0/18:1(9Z)) => Cytidine monophosphate + Hydrogen Ion + CL(14:0/14:1(9Z)/16:0/18:1(9Z)); enzyme: Cardiolipin synthase (CRD1)
5. CL(14:0/14:1(9Z)/16:0/18:1(9Z)) => 1-MLCL(0:0/14:0/14:1(9Z)/16:0); enzyme: Cld1p (N1P9W4)
6. 2-MLCL(14:0/14:1(9Z)/16:0/0:0) => CL(14:0/14:1(9Z)/16:0/18:1(9Z)); enzyme: Taz1p (N1NWI7)

Proteins:
Probable 1-acyl-sn-glycerol-3-phosphate acyltransferase (SLC1, YDL052C, P33333); Glycerol-3-phosphate O-acyltransferase 1 (GPT1, YBL011W, P32784); Glycerol-3-phosphate O-acyltransferase 2 (GPT2, YKR067W, P36148); Lysophospholipid acyltransferase (ALE1, YOR175C, Q08548); CDP-diacylglycerol--glycerol-3-phosphate 3-phosphatidyltransferase (PGS1, YCL004W, P25578); Phosphatidate cytidylyltransferase (CDS1, YBR029C, P38221); Cardiolipin synthase (CRD1, YDL142C, Q07560); Lipase 5 (TGL5, YOR081C, Q12043); Lipase 4 (TGL4, YKR089C, P36165); Phosphatidylglycerophosphatase GEP4, mitochondrial (GEP4, YHR100C, P38812); Taz1p (N1NWI7); Cld1p (N1P9W4); Mitochondrial distribution and morphology protein 35 (MDM35, YKL053C-A, O60200); Mitochondrial distribution and morphology protein 10 (MDM10, YAL010C, P18409); Maintenance of mitochondrial morphology protein 1 (MMM1, YLL006W, P41800); Mitochondrial distribution and morphology protein 34 (MDM34, YGL219C, P53083); Phosphatidate cytidylyltransferase, mitochondrial (TAM41, YGR046W, P53230); Protein UPS1, mitochondrial (UPS1, YLR193C, Q05776); Lysophosphatidic acid:oleoyl-CoA acyltransferase 1 (LOA1, YPR139C, Q06508); Mitochondrial distribution and morphology protein 12 (MDM12, YOL009C, Q92328)

Metabolites:
Coenzyme A; Glycerol 3-phosphate; Pyrophosphate; LPA(16:0/0:0); Cytidine triphosphate; Palmityl-CoA; Dihydroxyacetone phosphate; Cytidine monophosphate; NADPH; NADP; hexadec-2-enoyl-CoA; palmitoyl-CoA; hydron; water; phosphate; PA(16:0/16:1(9Z)); CL(14:0/14:1(9Z)/16:0/18:1(9Z)); 1-MLCL(0:0/14:0/14:1(9Z)/16:0); 2-MLCL(14:0/14:1(9Z)/16:0/0:0); CDP-DG(14:0/14:1(9Z)); CDP-DG(16:0/18:1(9Z)); PA(14:0/14:1(9Z)); PGP(16:0/16:0); PG(16:0/16:0); Glycerone phosphate